AGORA2 Amazonia massiliensis MS4: Citric acid cycle
Organism: Amazonia massiliensis MS4
5 reactions and 5 genes.

1. aconitase (half-reaction A, Citrate hydro-lyase) (ACONTa), EC 4.2.1.3
   Citrate <=> cis-Aconitate + Water  (cytosol)
   Genes: unknown gene and Amazonia_massiliensis_MS4.RAST.CDS.2236
   MetaNetX MNXR443

2. aconitase (half-reaction B, Isocitrate hydro-lyase) (ACONTb), EC 4.2.1.3
   cis-Aconitate + Water <=> Isocitrate  (cytosol)
   Genes: Amazonia_massiliensis_MS4.RAST.CDS.2236 and unknown gene
   MetaNetX MNXR30609

3. fumarate reductase (FRD3), EC 1.3.99.1
   2-Demethylmenaquinol 8 + Fumarate => 2-Demethylmenaquinone 8 + Succinate  (cytosol)
   MetaNetX MNXR69006

4. Fumarase (FUM), EC 4.2.1.2
   Fumarate + Water <=> L-malate  (cytosol)
   Genes: Amazonia_massiliensis_MS4.RAST.CDS.2049 or Amazonia_massiliensis_MS4.RAST.CDS.1238
   Rhea 12463; KEGG R01082; MetaNetX MNXR99705

5. Oxaloacetate synthase, reversible (OAASr), EC 2.3.3.1, 2.3.3.3, 4.1.3.7
   Citrate + Coenzyme A + proton <=> Acetyl-CoA + Water + Oxaloacetate  (cytosol)
   Genes: Amazonia_massiliensis_MS4.RAST.CDS.2605 or Amazonia_massiliensis_MS4.RAST.CDS.1113
   MetaNetX MNXR1298

Genes: Amazonia_massiliensis_MS4.RAST.CDS.2236, Amazonia_massiliensis_MS4.RAST.CDS.2049, Amazonia_massiliensis_MS4.RAST.CDS.1238, Amazonia_massiliensis_MS4.RAST.CDS.2605, Amazonia_massiliensis_MS4.RAST.CDS.1113